Lactobacillus taiwanensis strain 609h (Tjmoutinho/Lactobacillus): D-Glutamine and D-glutamate metabolism
Organism: Lactobacillus taiwanensis
3 reactions and 3 genes.
The model file names no subsystems; reactions are grouped by the subsystem or pathway that their identifiers have in BiGG, VMH, KEGG or MetaCyc, so a group may be only a fragment of its pathway.

reaction | equation | compartment | EC | gene rule | PMID
rxn00193_c: glutamate racemase | L-Glutamate ⇌ D-Glutamate | cytosol | 5.1.1.3 | 508451_._6_._peg_._2271 or 508451_._6_._peg_._1041 | -
rxn02008_c: UDP-N-acetylmuramoyl-L-alanine:D-glutamate ligase(ADP-forming) | ATP + D-Glutamate + UDP-N-acetylmuramoyl-L-alanine → ADP + Phosphate + H+ + UDP-N-acetylmuramoyl-L-alanyl-D-glutamate | cytosol | 6.3.2.9 | 508451_._6_._peg_._2126 | -
rxn02286_c: UDP-N-acetylmuramate:L-alanine ligase (ADP-forming) | ATP + L-Alanine + UDP-MurNAc → ADP + Phosphate + H+ + UDP-N-acetylmuramoyl-L-alanine | cytosol | 6.3.2.8 | - | -